# Lysine biosynthesis - Mycobacterium tuberculosis BT1
KEGG pathway mtut00300
Organism: Mycobacterium tuberculosis BT1 (Prokaryotes > Bacteria > Actinomycetota > Mycobacterium)
Genes are placed on KEGG's reference pathway by orthology. The organism may not use every step.
Class: Metabolism > Amino acid metabolism

Lysine biosynthesis, succinyl-DAP pathway, aspartate => lysine (module M00016, complete in this genome)
1) L-Aspartate => 4-Phospho-L-aspartate. ATP + L-Aspartate <=> ADP + 4-Phospho-L-aspartate (R00480, EC 2.7.2.4). Catalysed by aspartate kinase: ask (HKBT1_3915).
2) 4-Phospho-L-aspartate => L-Aspartate 4-semialdehyde. L-Aspartate 4-semialdehyde + Orthophosphate + NADP+ <=> 4-Phospho-L-aspartate + NADPH + H+ (R02291, EC 1.2.1.11). Catalysed by aspartate-semialdehyde dehydrogenase: asd (HKBT1_3914).
3) L-Aspartate 4-semialdehyde => (2S,4S)-4-Hydroxy-2,3,4,5-tetrahydrodipicolinate. L-Aspartate 4-semialdehyde + Pyruvate <=> (2S,4S)-4-Hydroxy-2,3,4,5-tetrahydrodipicolinate + H2O (R10147, EC 4.3.3.7). Catalysed by 4-hydroxy-tetrahydrodipicolinate synthase: dapA (HKBT1_2897).
4) (2S,4S)-4-Hydroxy-2,3,4,5-tetrahydrodipicolinate => 2,3,4,5-Tetrahydrodipicolinate. 2,3,4,5-Tetrahydrodipicolinate + NAD+ + H2O <=> (2S,4S)-4-Hydroxy-2,3,4,5-tetrahydrodipicolinate + NADH + H+ (R04198, EC 1.17.1.8). Catalysed by 4-hydroxy-tetrahydrodipicolinate reductase: dapB (HKBT1_2918). Alternatively: 2,3,4,5-Tetrahydrodipicolinate + NADP+ + H2O <=> (2S,4S)-4-Hydroxy-2,3,4,5-tetrahydrodipicolinate + NADPH + H+ (R04199, EC 1.17.1.8). Catalysed by 4-hydroxy-tetrahydrodipicolinate reductase: dapB.
5) 2,3,4,5-Tetrahydrodipicolinate => N-Succinyl-2-L-amino-6-oxoheptanedioate. Succinyl-CoA + 2,3,4,5-Tetrahydrodipicolinate + H2O <=> CoA + N-Succinyl-2-L-amino-6-oxoheptanedioate (R04365, EC 2.3.1.117). Catalysed by 2,3,4,5-tetrahydropyridine-2,6-dicarboxylate N-succinyltransferase: HKBT1_1277.
6) N-Succinyl-2-L-amino-6-oxoheptanedioate <=> N-Succinyl-LL-2,6-diaminoheptanedioate. N-Succinyl-LL-2,6-diaminoheptanedioate + 2-Oxoglutarate <=> N-Succinyl-2-L-amino-6-oxoheptanedioate + L-Glutamate (R04475, EC 2.6.1.17). Catalysed by acetylornithine/N-succinyldiaminopimelate aminotransferase: argD (HKBT1_1745); N-succinyldiaminopimelate aminotransferase: HKBT1_0901.
7) N-Succinyl-LL-2,6-diaminoheptanedioate => LL-2,6-Diaminoheptanedioate. N-Succinyl-LL-2,6-diaminoheptanedioate + H2O <=> Succinate + LL-2,6-Diaminoheptanedioate (R02734, EC 3.5.1.18). Catalysed by succinyl-diaminopimelate desuccinylase: dapE (HKBT1_1278).
8) LL-2,6-Diaminoheptanedioate <=> meso-2,6-Diaminoheptanedioate (R02735, EC 5.1.1.7). Catalysed by diaminopimelate epimerase: dapF (HKBT1_2869).
9) meso-2,6-Diaminoheptanedioate => L-Lysine. meso-2,6-Diaminoheptanedioate <=> L-Lysine + CO2 (R00451, EC 4.1.1.20). Catalysed by diaminopimelate decarboxylase: lysA (HKBT1_1373).

Further reactions
* meso-2,6-Diaminoheptanedioate => UDP-N-acetylmuramoyl-L-alanyl-gamma-D-glutamyl-meso-2,6-diaminopimelate. ATP + UDP-N-acetylmuramoyl-L-alanyl-D-glutamate + meso-2,6-Diaminoheptanedioate <=> ADP + Orthophosphate + UDP-N-acetylmuramoyl-L-alanyl-gamma-D-glutamyl-meso-2,6-diaminopimelate (R02788, EC 6.3.2.13). Catalysed by UDP-N-acetylmuramoyl-L-alanyl-D-glutamate--2,6-diaminopimelate ligase: murE (HKBT1_2278).
* UDP-N-acetylmuramoyl-L-alanyl-gamma-D-glutamyl-meso-2,6-diaminopimelate => UDP-N-acetylmuramoyl-L-alanyl-D-glutamyl-6-carboxy-L-lysyl-D-alanyl-D-alanine. ATP + UDP-N-acetylmuramoyl-L-alanyl-gamma-D-glutamyl-meso-2,6-diaminopimelate + D-Alanyl-D-alanine <=> ADP + Orthophosphate + UDP-N-acetylmuramoyl-L-alanyl-D-glutamyl-6-carboxy-L-lysyl-D-alanyl-D-alanine (R04617, EC 6.3.2.10). Catalysed by UDP-N-acetylmuramoyl-tripeptide--D-alanyl-D-alanine ligase: murF (HKBT1_2277).
* L-Homoserine <=> L-Aspartate 4-semialdehyde. L-Homoserine + NAD+ <=> L-Aspartate 4-semialdehyde + NADH + H+ (R01773, EC 1.1.1.3). Catalysed by homoserine dehydrogenase: thrA (HKBT1_1374).
* L-Homoserine <=> L-Aspartate 4-semialdehyde. L-Homoserine + NADP+ <=> L-Aspartate 4-semialdehyde + NADPH + H+ (R01775, EC 1.1.1.3). Catalysed by homoserine dehydrogenase: thrA.

Modules complete in this genome
* Lysine biosynthesis, succinyl-DAP pathway, aspartate => lysine (M00016)
